Propanoate metabolism in an organism or community that the file does not name
Subsystem of MegaModel for ASV00053 from 10 GCFs (ModelSEED/ProjectNotebooks), a genome-scale metabolic model of an organism or community that the file does not name. It holds 4 reactions and 8 genes.
The model file names no subsystems; reactions are grouped by the subsystem or pathway that their identifiers have in BiGG, VMH, KEGG or MetaCyc, so a group may be only a fragment of its pathway.

reaction | equation | compartment | EC | gene rule | PMID
2-Hydroxybutyrate:NAD+ Oxidoreductase | 2-Hydroxybutyrate + Nicotinamide adenine dinucleotide <=> 2-Oxobutanoate + Nicotinamide adenine dinucleotide - reduced + proton | cytosol | 1.1.1.27 | SPAF_RS05025 or WP_013903259.1 or SPAF_RS03435 or WP_041826302.1 | -
3-Oxopropanoate:NADP+ oxidoreductase (decarboxylating, CoA-acetylating) | 3-oxopropanoate + Coenzyme A + Nicotinamide adenine dinucleotide phosphate <=> proton + Malonyl-CoA + Nicotinamide adenine dinucleotide phosphate - reduced | cytosol | - | SPAF_RS05495 or WP_041826317.1 | -
Malonyl CoA pyruvate carboxytransferase | Malonyl-CoA + Pyruvate <=> Acetyl-CoA + Oxaloacetate | cytosol | - | WP_041826335.1 or SPAF_RS05990 | -
S 2 Methyl 3 oxopropanoyl CoA pyruvate carboxyltransferase | (S)-methylmalonyl-CoA(5-) + Pyruvate <=> Oxaloacetate + Propanoyl-CoA | cytosol | - | WP_041826335.1 or SPAF_RS05990 | -

Genes: SPAF_RS05025, WP_013903259.1, SPAF_RS03435, WP_041826302.1, WP_041826335.1, SPAF_RS05990, SPAF_RS05495, WP_041826317.1